Lysine metabolism in Streptococcus agalactiae GB00923
Subsystem of AGORA2 Streptococcus agalactiae GB00923, a genome-scale metabolic model of Streptococcus agalactiae GB00923, version 2.01. It holds 5 reactions and 4 genes.

reaction | equation | compartment | EC | gene rule | PMID
ACCOALYS2: Lysine biosynthesis AAA pathway 2/AcetylCoA to Lysine | N2-Acetyl-L-aminoadipyl-delta-phosphate + NADPH => N2-Acetyl-L-aminoadipate semialdehyde + NADP+ + phosphate | cytosol | - | WP_000542446.1 or SAG0360_RS122230 | -
CELYSOR: N2-(D-1-carboxylethyl)-L-lysine:NADP+ oxidoreductase (L-lysine-forming) | H2O + Lysopine + NADP+ <=> H+ + L-lysine + NADPH + Pyruvate | cytosol | - | SAG0360_RS121675 or WP_001865901.1 | -
DHDPS: dihydrodipicolinate synthase | L-Aspartate 4-semialdehyde + Pyruvate => 2,3-Dihydrodipicolinate + 2 H2O + H+ | cytosol | 4.3.3.7 | - | -
DHDPRy: dihydrodipicolinate reductase (NADPH) | 2,3-Dihydrodipicolinate + H+ + NADPH => NADP+ + 2,3,4,5-Tetrahydrodipicolinate | cytosol | 1.3.1.26 | - | -
L2A6OD2s: 2,3,4,5-Tetrahydrodipicolinate conversion to L-2-Amino-6-oxopimelate (spontaneous) | H2O + H+ + 2,3,4,5-Tetrahydrodipicolinate => L-2-Amino-6-oxopimelate | cytosol | - | - | -